ethanol degradation III in an organism or community that the file does not name
Subsystem of MAG4 (Sahak212/metabolic_models), a genome-scale metabolic model of an organism or community that the file does not name. It holds 26 reactions and 2 genes.

1. Acetate:CoA ligase (AMP-forming) (rxn00175_c0), EC 6.2.1.1
   ATP + CoA + Acetate => PPi + H+ + AMP + Acetyl-CoA  (cytosol)
   Genes: contig_4_1006699_1008615

2. 2,5-dioxopentanoate:NADP+ 5-oxidoreductase (rxn00196_c0), EC 1.2.1.3, 1.1.1.70
   H2O + NADP + 2,5-Dioxopentanoate <=> 2 H+ + 2-Oxoglutarate + NADPH  (cytosol)
   Genes: contig_2_268460_271009

3. ATP:acetate adenylyltransferase (rxn00226_c0), EC 6.2.1.1
   ATP + Acetate => PPi + Acetyl adenylate  (cytosol)
   Genes: contig_4_1006699_1008615

4. acetyl adenylate:CoA acetyltransferase (rxn00176_c0), EC 6.2.1.1
   CoA + Acetyl adenylate => H+ + AMP + Acetyl-CoA  (cytosol)
   Genes: contig_4_1006699_1008615

5. 3-aminopropanal:NAD+ oxidoreductase (rxn00653_c0), EC 1.2.1.3, 1.1.1.70
   2 H+ + NADH + beta-Alanine <=> H2O + NAD + 3-Aminopropanal  (cytosol)
   Genes: contig_2_268460_271009

6. D-Glyceraldehyde:NAD+ oxidoreductase (rxn01286_c0), EC 1.2.1.3, 1.1.1.70
   H2O + NAD + D-Glyceraldehyde => 2 H+ + NADH + Glycerate  (cytosol)
   Genes: contig_2_268460_271009

7. 4-Aminobutyraldehyde:NAD+ oxidoreductase (rxn01459_c0), EC 1.2.1.3, 1.1.1.70
   H2O + NADP + 4-Aminobutanal => 2 H+ + NADPH + GABA  (cytosol)
   Genes: contig_2_268460_271009

8. 4-aminobutanal:NAD+ 1-oxidoreductase (rxn01851_c0), EC 1.2.1.3, 1.1.1.70
   H2O + NAD + 4-Aminobutanal => 2 H+ + NADH + GABA  (cytosol)
   Genes: contig_2_268460_271009

9. Indole-3-acetaldehyde:NAD+ oxidoreductase (rxn01937_c0), EC 1.2.1.3, 1.1.1.70
   H2O + NAD + Indoleacetaldehyde <=> 2 H+ + NADH + Indoleacetate  (cytosol)
   Genes: contig_2_268460_271009

10. 2-Propyn-1-al:NAD+ oxidoreductase (rxn02106_c0), EC 1.2.1.3, 1.1.1.70
   H2O + NAD + 2-Propyn-1-al <=> 2 H+ + NADH + Propynoate  (cytosol)
   Genes: contig_2_268460_271009

11. D-Glucuronolactone:NAD+ oxidoreductase (rxn02122_c0), EC 1.2.1.3, 1.1.1.70
   2 H2O + NAD + Glucurone => 3 H+ + NADH + D-Glucarate  (cytosol)
   Genes: contig_2_268460_271009

12. 4-Trimethylammoniobutanal:NAD+ 1-oxidoreductase (rxn02350_c0), EC 1.2.1.3, 1.1.1.70
   H2O + NAD + 4-Trimethylammoniobutanal <=> 2 H+ + NADH + gamma-butyrobetaine  (cytosol)
   Genes: contig_2_268460_271009

13. 3,4-Dihydroxyphenylacetaldehyde:NAD+ oxidoreductase (rxn02364_c0), EC 1.2.1.3, 1.1.1.70
   H2O + NAD + Protocatechuatealdehyde <=> 2 H+ + NADH + Homoprotocatechuate  (cytosol)
   Genes: contig_2_268460_271009

14. (S)-Methylmalonate semialdehyde:NAD+ oxidoreductase (rxn02729_c0), EC 1.2.1.3, 1.1.1.70
   H2O + NAD + 3-Oxo-2-methylpropanoate <=> 2 H+ + NADH + Methylmalonate  (cytosol)
   Genes: contig_2_268460_271009

15. Imidazole acetaldehyde:NAD+ oxidoreductase (rxn02853_c0), EC 1.2.1.3, 1.1.1.70
   H2O + NAD + Imidazole acetaldehyde <=> 2 H+ + NADH + 4-Imidazoleacetate  (cytosol)
   Genes: contig_2_268460_271009

16. 3alpha,7alpha-Dihydroxy-5beta-cholestan-26-al:NAD+ oxidoreductase (rxn03106_c0), EC 1.2.1.3, 1.1.1.70
   H2O + NAD + 3alpha,7alpha-Dihydroxy-5beta-cholestan-26-al <=> 2 H+ + NADH + 3alpha,7alpha-Dihydroxy-5beta-cholestanate  (cytosol)
   Genes: contig_2_268460_271009

17. 3,4-Dihydroxymandelaldehyde:NAD+ oxidoreductase (rxn03335_c0), EC 1.2.1.3, 1.1.1.70
   H2O + NAD + 3,4-Dihydroxymandelaldehyde <=> 2 H+ + NADH + Dihydroxymandelic acid  (cytosol)
   Genes: contig_2_268460_271009

18. 3-Methoxy-4-hydroxyphenylglycolaldehyde:NAD+ oxidoreductase (rxn03343_c0), EC 1.2.1.3, 1.1.1.70
   H2O + NAD + 3-Methoxy-4-hydroxyphenylglycolaldehyde <=> 2 H+ + NADH + Vanillylmandelic acid  (cytosol)
   Genes: contig_2_268460_271009

19. 5-Hydroxyindoleacetaldehyde:NAD+ oxidoreductase (rxn03354_c0), EC 1.2.1.3, 1.1.1.70
   H2O + NAD + 5-Hydroxyindoleacetaldehyde <=> 2 H+ + NADH + 5-Hydroxyindoleacetate  (cytosol)
   Genes: contig_2_268460_271009

20. N4-Acetylaminobutanal:NAD+ oxidoreductase (rxn03423_c0), EC 1.2.1.3, 1.1.1.70
   H2O + NAD + N4-Acetylaminobutanal <=> 2 H+ + NADH + 4-Acetamidobutanoate  (cytosol)
   Genes: contig_2_268460_271009

21. Chloroacetaldehyde:NAD+ oxidoreductase (rxn03598_c0), EC 1.2.1.3, 1.1.1.70
   H2O + NAD + 2-Chloroethanal <=> 2 H+ + NADH + Chloroacetic acid  (cytosol)
   Genes: contig_2_268460_271009

22. Aldehyde:NAD+ oxidoreductase (rxn04234_c0), EC 1.2.1.3, 1.1.1.70
   H2O + NAD + Perillaldehyde <=> 2 H+ + NADH + Perillic acid  (cytosol)
   Genes: contig_2_268460_271009

23. 1-octanal dehydrogenase (NAD+) (rxn09975_c0), EC 1.2.1.3, 1.1.1.70
   H2O + NAD + octanal <=> 2 H+ + NADH + octanoate  (cytosol)
   Genes: contig_2_268460_271009

24. fatty aldehyde dehydrogenase (rxn19124_c0), EC 1.2.1.3, 1.1.1.70
   H2O + NAD + 1-Octanal <=> 2 H+ + NADH + octanoate  (cytosol)
   Genes: contig_2_268460_271009

25. 3-Butyn-1-al:NAD+ oxidoreductase (rxn33160_c0), EC 1.2.1.3, 1.1.1.70
   H2O + NAD + 3-Butyn-1-al <=> 2 H+ + NADH + 3-Butynoate  (cytosol)
   Genes: contig_2_268460_271009

26. ALDEHYDE DEHYDROGENASE (rxn38862_c0), EC 1.2.1.3, 1.1.1.70
   H2O + NAD + 2-Oxopropanal => 2 H+ + Pyruvate + NADH  (cytosol)
   Genes: contig_2_268460_271009